A KEGG organism pathway
Organism: Candidatus Tremblaya princeps PCIT (Prokaryotes > Bacteria > Betaproteobacteria > Tremblayella)
Derived from the reference map by orthology, which does not show that the pathway is active here.
Only part of this genome's gene assignments is listed here.

Reaction sequence 1:
(1) 3-Methyl-2-oxobutanoic acid + Acetyl-CoA <=> alpha-Isopropylmalate. alpha-Isopropylmalate + CoA <=> Acetyl-CoA + 3-Methyl-2-oxobutanoic acid + H2O (R01213, EC 2.3.3.13). Catalysed by 2-isopropylmalate synthase: leuA (TPPCIT_048).
(2) alpha-Isopropylmalate <=> (2R,3S)-3-Isopropylmalate. alpha-Isopropylmalate <=> 2-Isopropylmaleate + H2O (R03968, EC 4.2.1.33). Catalysed by 3-isopropylmalate/(R)-2-methylmalate dehydratase large subunit: leuC (TPPCIT_001); 3-isopropylmalate/(R)-2-methylmalate dehydratase small subunit: leuD (TPPCIT_002). Then: (2R,3S)-3-Isopropylmalate <=> 2-Isopropylmaleate + H2O (R04001, EC 4.2.1.33). Catalysed by 3-isopropylmalate/(R)-2-methylmalate dehydratase large subunit: leuC; 3-isopropylmalate/(R)-2-methylmalate dehydratase small subunit: leuD.
(3) (2R,3S)-3-Isopropylmalate => 4-Methyl-2-oxopentanoate. (2R,3S)-3-Isopropylmalate + NAD+ <=> (2S)-2-Isopropyl-3-oxosuccinate + NADH + H+ (R04426, EC 1.1.1.85). Catalysed by 3-isopropylmalate dehydrogenase: leuB (TPPCIT_003). Then: 4-Methyl-2-oxopentanoate + CO2 <=> (2S)-2-Isopropyl-3-oxosuccinate (R01652). Non-enzymatic.

Reaction sequence 2 (genes listed for only part of it):
(1) Pyruvate <=> (S)-2-Acetolactate. (S)-2-Acetolactate + CO2 <=> 2 Pyruvate (R00226, EC 2.2.1.6). Catalysed by acetolactate synthase I/II/III large subunit: ilvB (TPPCIT_046).
(2) (S)-2-Acetolactate <=> 3-Hydroxy-3-methyl-2-oxobutanoic acid (R05071, EC 1.1.1.86). Catalysed by ketol-acid reductoisomerase: ilvC (TPPCIT_047).
(3) 3-Hydroxy-3-methyl-2-oxobutanoic acid <=> (R)-2,3-Dihydroxy-3-methylbutanoate. (R)-2,3-Dihydroxy-3-methylbutanoate + NADP+ <=> 3-Hydroxy-3-methyl-2-oxobutanoic acid + NADPH + H+ (R04440, EC 1.1.1.86). Catalysed by ketol-acid reductoisomerase: ilvC.
- Alternative to steps 2-3: (S)-2-Acetolactate => (R)-2,3-Dihydroxy-3-methylbutanoate. (R)-2,3-Dihydroxy-3-methylbutanoate + NADP+ <=> (S)-2-Acetolactate + NADPH + H+ (R04439, EC 1.1.1.86). Catalysed by ketol-acid reductoisomerase: ilvC.
(4) (R)-2,3-Dihydroxy-3-methylbutanoate <=> 3-Methyl-2-oxobutanoic acid. (R)-2,3-Dihydroxy-3-methylbutanoate <=> 3-Methyl-2-oxobutanoic acid + H2O (R04441, EC 4.2.1.9). Catalysed by dihydroxy-acid dehydratase: ilvD (TPPCIT_028).
(5) 3-Methyl-2-oxobutanoic acid <=> L-Valine. Reaction R01214.
(6) New starting compound: 2-Oxobutanoate <=> (S)-2-Aceto-2-hydroxybutanoate. Pyruvate + 2-Oxobutanoate <=> (S)-2-Aceto-2-hydroxybutanoate + CO2 (R08648, EC 2.2.1.6). Catalysed by acetolactate synthase I/II/III large subunit: ilvB.
(7) (S)-2-Aceto-2-hydroxybutanoate <=> (R)-3-Hydroxy-3-methyl-2-oxopentanoate (R05069, EC 1.1.1.86). Catalysed by ketol-acid reductoisomerase: ilvC.
(8) (R)-3-Hydroxy-3-methyl-2-oxopentanoate <=> (R)-2,3-Dihydroxy-3-methylpentanoate. (R)-2,3-Dihydroxy-3-methylpentanoate + NADP+ <=> (R)-3-Hydroxy-3-methyl-2-oxopentanoate + NADPH + H+ (R05068, EC 1.1.1.86). Catalysed by ketol-acid reductoisomerase: ilvC.
(9) (R)-2,3-Dihydroxy-3-methylpentanoate <=> (S)-3-Methyl-2-oxopentanoic acid. (R)-2,3-Dihydroxy-3-methylpentanoate <=> (S)-3-Methyl-2-oxopentanoic acid + H2O (R05070, EC 4.2.1.9). Catalysed by dihydroxy-acid dehydratase: ilvD.
(10) (S)-3-Methyl-2-oxopentanoic acid <=> L-Isoleucine. Reaction R02199.

Reaction sequence 3 (genes listed for only part of it):
(1) 5-Phospho-alpha-D-ribose 1-diphosphate <=> 1-(5-Phospho-D-ribosyl)-ATP. 1-(5-Phospho-D-ribosyl)-ATP + Diphosphate <=> ATP + 5-Phospho-alpha-D-ribose 1-diphosphate (R01071, EC 2.4.2.17). Catalysed by ATP phosphoribosyltransferase: hisG (TPPCIT_105).
(2) 1-(5-Phospho-D-ribosyl)-ATP <=> Phosphoribosyl-AMP. 1-(5-Phospho-D-ribosyl)-ATP + H2O <=> Phosphoribosyl-AMP + Diphosphate (R04035, EC 3.6.1.31). Catalysed by phosphoribosyl-AMP cyclohydrolase / phosphoribosyl-ATP pyrophosphohydrolase: hisI (TPPCIT_100).
(3) Phosphoribosyl-AMP <=> 5-(5-Phospho-D-ribosylaminoformimino)-1-(5-phosphoribosyl)-imidazole-4-carboxamide. Phosphoribosyl-AMP + H2O <=> 5-(5-Phospho-D-ribosylaminoformimino)-1-(5-phosphoribosyl)-imidazole-4-carboxamide (R04037, EC 3.5.4.19). Catalysed by phosphoribosyl-AMP cyclohydrolase / phosphoribosyl-ATP pyrophosphohydrolase: hisI.
(4) 5-(5-Phospho-D-ribosylaminoformimino)-1-(5-phosphoribosyl)-imidazole-4-carboxamide <=> N-(5'-Phospho-D-1'-ribulosylformimino)-5-amino-1-(5''-phospho-D-ribosyl)-4-imidazolecarboxamide (R04640, EC 5.3.1.16). Catalysed by phosphoribosylformimino-5-aminoimidazole carboxamide ribotide isomerase: hisA (TPPCIT_102).
(5) N-(5'-Phospho-D-1'-ribulosylformimino)-5-amino-1-(5''-phospho-D-ribosyl)-4-imidazolecarboxamide <=> D-erythro-1-(Imidazol-4-yl)glycerol 3-phosphate. N-(5'-Phospho-D-1'-ribulosylformimino)-5-amino-1-(5''-phospho-D-ribosyl)-4-imidazolecarboxamide + L-Glutamine <=> D-erythro-1-(Imidazol-4-yl)glycerol 3-phosphate + 1-(5'-Phosphoribosyl)-5-amino-4-imidazolecarboxamide + L-Glutamate (R04558, EC 4.3.2.10). Catalysed by imidazole glycerol-phosphate synthase subunit HisF: hisF (TPPCIT_101); imidazole glycerol-phosphate synthase subunit HisH: hisH (TPPCIT_103).
(6) D-erythro-1-(Imidazol-4-yl)glycerol 3-phosphate <=> 3-(Imidazol-4-yl)-2-oxopropyl phosphate. D-erythro-1-(Imidazol-4-yl)glycerol 3-phosphate <=> 3-(Imidazol-4-yl)-2-oxopropyl phosphate + H2O (R03457, EC 4.2.1.19). Catalysed by imidazoleglycerol-phosphate dehydratase: hisB (TPPCIT_104).
(7) 3-(Imidazol-4-yl)-2-oxopropyl phosphate <=> L-Histidinol phosphate. Reaction R03243.
(8) L-Histidinol phosphate <=> L-Histidinol. Reaction R03013.
(9) L-Histidinol <=> L-Histidinal. Reaction R03012.
(10) L-Histidinal <=> L-Histidine. Reaction R01163.

Reaction sequence 4 (genes listed for only part of it):
(1) Phosphoenolpyruvate + D-Erythrose 4-phosphate <=> 2-Dehydro-3-deoxy-D-arabino-heptonate 7-phosphate. Phosphoenolpyruvate + D-Erythrose 4-phosphate + H2O <=> 2-Dehydro-3-deoxy-D-arabino-heptonate 7-phosphate + Orthophosphate (R01826, EC 2.5.1.54). Catalysed by 3-deoxy-7-phosphoheptulonate synthase: aroG (TPPCIT_017).
(2) 2-Dehydro-3-deoxy-D-arabino-heptonate 7-phosphate <=> 3-Dehydroquinate. 2-Dehydro-3-deoxy-D-arabino-heptonate 7-phosphate <=> 3-Dehydroquinate + Orthophosphate (R03083, EC 4.2.3.4). Catalysed by 3-dehydroquinate synthase: aroB (TPPCIT_106).
(3) 3-Dehydroquinate <=> 3-Dehydroshikimate. Reaction R03084.
(4) 3-Dehydroshikimate <=> Shikimate. Reaction R02413.
(5) Shikimate <=> Shikimate 3-phosphate. ATP + Shikimate <=> ADP + Shikimate 3-phosphate (R02412, EC 2.7.1.71). Catalysed by shikimate kinase: aroK (TPPCIT_107).
(6) Shikimate 3-phosphate <=> 5-O-(1-Carboxyvinyl)-3-phosphoshikimate. Phosphoenolpyruvate + Shikimate 3-phosphate <=> Orthophosphate + 5-O-(1-Carboxyvinyl)-3-phosphoshikimate (R03460, EC 2.5.1.19). Catalysed by 3-phosphoshikimate 1-carboxyvinyltransferase: aroA (TPPCIT_033).
(7) 5-O-(1-Carboxyvinyl)-3-phosphoshikimate <=> Chorismate. 5-O-(1-Carboxyvinyl)-3-phosphoshikimate <=> Chorismate + Orthophosphate (R01714, EC 4.2.3.5). Catalysed by chorismate synthase: aroC (TPPCIT_075).

Reaction sequence 5 (genes listed for only part of it):
(1) L-Aspartate <=> 4-Phospho-L-aspartate. ATP + L-Aspartate <=> ADP + 4-Phospho-L-aspartate (R00480, EC 2.7.2.4). Catalysed by aspartate kinase: lysC (TPPCIT_079).
(2) 4-Phospho-L-aspartate <=> L-Aspartate 4-semialdehyde. Reaction R02291.
(3) L-Aspartate 4-semialdehyde <=> L-Homoserine. L-Homoserine + NAD+ <=> L-Aspartate 4-semialdehyde + NADH + H+ (R01773, EC 1.1.1.3). Catalysed by homoserine dehydrogenase: thrA (TPPCIT_063). Alternatively: L-Homoserine + NADP+ <=> L-Aspartate 4-semialdehyde + NADPH + H+ (R01775, EC 1.1.1.3). Catalysed by homoserine dehydrogenase: thrA.
(4) L-Homoserine <=> O-Phospho-L-homoserine. ATP + L-Homoserine <=> ADP + O-Phospho-L-homoserine (R01771, EC 2.7.1.39). Catalysed by homoserine kinase type II: thrB (TPPCIT_007).
(5) O-Phospho-L-homoserine <=> L-Threonine. O-Phospho-L-homoserine + H2O <=> L-Threonine + Orthophosphate (R01466, EC 4.2.3.1). Catalysed by threonine synthase: thrC (TPPCIT_062).

Further reactions:
- L-Aspartate 4-semialdehyde <=> (2S,4S)-4-Hydroxy-2,3,4,5-tetrahydrodipicolinate. L-Aspartate 4-semialdehyde + Pyruvate <=> (2S,4S)-4-Hydroxy-2,3,4,5-tetrahydrodipicolinate + H2O (R10147, EC 4.3.3.7). Catalysed by 4-hydroxy-tetrahydrodipicolinate synthase: dapA (TPPCIT_088).
- (S)-Malate <=> Oxaloacetate. (S)-Malate + NAD+ <=> Oxaloacetate + NADH + H+ (R00342, EC 1.1.1.37). Catalysed by malate dehydrogenase: maeA (TPPCIT_149).
- L-Citrulline <=> N-(L-Arginino)succinate. ATP + L-Citrulline + L-Aspartate <=> AMP + Diphosphate + N-(L-Arginino)succinate (R01954, EC 6.3.4.5). Catalysed by argininosuccinate synthase: argG (TPPCIT_010).
- Chorismate <=> Anthranilate. Chorismate + Ammonia <=> Anthranilate + Pyruvate + H2O (R00985, EC 4.1.3.27). Catalysed by anthranilate synthase component II: trpG (TPPCIT_083).
- Chorismate <=> Anthranilate. Chorismate + L-Glutamine <=> Anthranilate + Pyruvate + L-Glutamate (R00986, EC 4.1.3.27). Catalysed by anthranilate synthase component II: trpG.
- Anthranilate <=> N-(5-Phospho-D-ribosyl)anthranilate. N-(5-Phospho-D-ribosyl)anthranilate + Diphosphate <=> Anthranilate + 5-Phospho-alpha-D-ribose 1-diphosphate (R01073, EC 2.4.2.18). Catalysed by anthranilate phosphoribosyltransferase: trpD (TPPCIT_084).
- Chorismate <=> Prephenate (R01715, EC 5.4.99.5). Catalysed by chorismate mutase / prephenate dehydratase: pheA (TPPCIT_032).
- Prephenate <=> Phenylpyruvate. Prephenate <=> Phenylpyruvate + H2O + CO2 (R01373, EC 4.2.1.51). Catalysed by chorismate mutase / prephenate dehydratase: pheA.
- L-Arogenate <=> L-Phenylalanine. L-Arogenate <=> L-Phenylalanine + H2O + CO2 (R00691, EC 4.2.1.51). Catalysed by chorismate mutase / prephenate dehydratase: pheA.
- 2-(2'-Methylthio)ethylmalic acid <=> 3-(2'-Methylthio)ethylmalic acid (R08620, EC 4.2.1.170). Catalysed by 3-isopropylmalate/(R)-2-methylmalate dehydratase large subunit: leuC.
- L-Homocysteine <=> L-Methionine. 5-Methyltetrahydropteroyltri-L-glutamate + L-Homocysteine <=> Tetrahydropteroyltri-L-glutamate + L-Methionine (R04405, EC 2.1.1.14). Catalysed by 5-methyltetrahydropteroyltriglutamate--homocysteine methyltransferase: metE (TPPCIT_020).
- D-Ribose 5-phosphate <=> 5-Phospho-alpha-D-ribose 1-diphosphate. ATP + D-Ribose 5-phosphate <=> AMP + 5-Phospho-alpha-D-ribose 1-diphosphate (R01049, EC 2.7.6.1). Catalysed by ribose-phosphate pyrophosphokinase: prs (TPPCIT_146).
- D-Glyceraldehyde 3-phosphate + Sedoheptulose 7-phosphate <=> D-Erythrose 4-phosphate + D-Fructose 6-phosphate. Sedoheptulose 7-phosphate + D-Glyceraldehyde 3-phosphate <=> D-Erythrose 4-phosphate + D-Fructose 6-phosphate (R08575, EC 2.2.1.2). Catalysed by transaldolase: talB (TPPCIT_148).

Name of this pathway: Biosynthesis of secondary metabolites - Candidatus Tremblaya princeps PCIT
KEGG pathway tpn01110
Class: Pathway map

Modules complete in this genome:
- Leucine biosynthesis, 2-oxoisovalerate => 2-oxoisocaproate (M00432)
